Caulobacter crescentus CB15 (ModelSEED/ProjectNotebooks): Valine, leucine and isoleucine degradation
Organism: Caulobacter vibrioides CB15
16 reactions and 27 genes.
The model file names no subsystems; reactions are grouped by the subsystem or pathway that their identifiers have in BiGG, VMH, KEGG or MetaCyc, so a group may be only a fragment of its pathway.

- 2-Oxoglutarate + L-Valine <=> L-Glutamate + 3-Methyl-2-oxobutanoate in the cytosol. L-Valine:2-oxoglutarate aminotransferase (EC 2.6.1.42, 2.6.1.6), encoded by peg_2903.
- L-Leucine + 2-Oxoglutarate <=> L-Glutamate + 4MOP in the cytosol. L-Leucine:2-oxoglutarate aminotransferase (EC 2.6.1.42, 2.6.1.6, 2.6.1.67), encoded by peg_2903.
- 2-Oxoglutarate + L-Isoleucine <=> L-Glutamate + 3MOP in the cytosol. L-Isoleucine:2-oxoglutarate aminotransferase (EC 2.6.1.42), encoded by peg_2903.
- NAD + H2O + L-Leucine <=> NADH + NH3 + H+ + 4MOP in the cytosol. L-leucine:NAD+ oxidoreductase(deaminating) (EC 1.4.1.9), encoded by peg_2065.
- NAD + H2O + L-Valine <=> NADH + NH3 + H+ + 3-Methyl-2-oxobutanoate in the cytosol. L-Valine:NAD+ oxidoreductase(deaminating) (EC 1.4.1.-, 1.4.1.23, 1.4.1.9), encoded by peg_2065.
- NAD + 2-methyl-3-hydroxy-butyryl-CoA <=> NADH + H+ + 2-Methylacetoacetyl-CoA in the cytosol. (2S,3S)-3-hydroxy-2-methylbutanoyl-CoA:NAD+ oxidoreductase (EC 1.1.1.178, 1.1.1.35), encoded by peg_3163.
- Propionyl-CoA + Acetyl-CoA <=> CoA + 2-Methylacetoacetyl-CoA in the cytosol. Propanoyl-CoA:acetyl-CoA C-acyltransferase (EC 2.3.1.16, 2.3.1.9), encoded by peg_264 or peg_891 or peg_509 or peg_76 or peg_3436 or peg_776.
- 2-methyl-3-hydroxy-butyryl-CoA <=> H2O + Tiglyl-CoA in the cytosol. (2S,3S)-3-Hydroxy-2-methylbutanoyl-CoA hydro-liase (EC 4.2.1.17), encoded by peg_3058 or peg_396 or peg_2384 or peg_1838 or peg_75 or peg_1711 or peg_2557 or peg_3163 or peg_1801.
- 3-Oxo-2-methylpropanoate + L-Alanine <=> L-3-Amino-isobutyrate + Pyruvate in the cytosol. L-Alanine:3-oxopropanoate aminotransferase (EC 2.6.1.18), encoded by peg_3106 or peg_3117.
- H2O + Methacrylyl-CoA <=> (S)-3-Hydroxyisobutyryl-CoA in the cytosol. (S)-3-Hydroxyisobutyryl-CoA hydro-lyase (EC 4.2.1.17), encoded by peg_3058 or peg_396 or peg_2384 or peg_1838 or peg_943 or peg_1711 or peg_2557 or peg_3163 or peg_1801.
- H2O + (S)-3-Hydroxyisobutyryl-CoA => 3-Hydroxyisobutyrate + H+ + CoA in the cytosol. (S)-3-Hydroxyisobutyryl-CoA hydrolase (EC 3.1.2.4), encoded by peg_1345.
- (R)-2-Methyl-3-oxopropanoyl-CoA_C25H36N7O19P3S <=> Succinyl-CoA in the cytosol. (R)-2-Methyl-3-oxopropanoyl-CoA CoA-carbonylmutase (EC 5.4.99.2), encoded by peg_2357.
- (R)-2-Methyl-3-oxopropanoyl-CoA_C25H36N7O19P3S <=> (S)-2-Methyl-3-oxopropanoyl-CoA_C25H36N7O19P3S in the cytosol. (R)-2-Methyl-3-oxopropanoyl-CoA 2-epimerase (EC 5.1.99.1), encoded by peg_1920.
- FAD + Isovaleryl-CoA <=> FADH2 + Dimethylacryloyl-CoA in the cytosol. 3-Methylbutanoyl-CoA:(acceptor) 2,3-oxidoreductase (EC 1.3.8.4, 1.3.99.10, 1.3.99.3), encoded by peg_2155.
- ATP + Dimethylacryloyl-CoA + H2CO3 <=> 3-Methylglutaconyl-CoA + Phosphate + ADP + H+ in the cytosol. 3-Methylcrotonoyl-CoA:carbon-dioxide ligase (ADP-forming) (EC 6.4.1.4), encoded by peg_2153 and peg_2151.
- HMG-CoA <=> 3-Methylglutaconyl-CoA + H2O in the cytosol. (S)-3-Hydroxy-3-methylglutaryl-CoA hydro-lyase (EC 4.2.1.18), encoded by peg_2152.

Genes: peg_2903, peg_3163, peg_3058, peg_396, peg_2384, peg_1838, peg_75, peg_1711, peg_2557, peg_1801, peg_3106, peg_3117, peg_943, peg_1345, peg_2065, peg_2357, peg_264, peg_891, peg_509, peg_76, peg_3436, peg_776, peg_1920, peg_2155, peg_2152, peg_2153, peg_2151